Glycerophospholipid metabolism in Anaeroglobus geminatus F0357
Subsystem of EMBL GEMs Anaeroglobus geminatus F0357, a genome-scale metabolic model of Anaeroglobus geminatus F0357. It holds 104 reactions and 8 genes.
The model file names no subsystems; reactions are grouped by the subsystem or pathway that their identifiers have in BiGG, VMH, KEGG or MetaCyc, so a group may be only a fragment of its pathway.

1. Acyl-(acyl carrier protein):phosphate acyltransferase (C12:0)
   Dodecanoyl-ACP (n-C12:0ACP) + H+ + Phosphate -> Acyl carrier protein + Dodecanoly-phosphate (n-C12:0)  (cytosol)
   Genes: WP_006789271.1

2. Acyl-phosphate:glycerol-3-phosphate acyltransferase (C12:0)
   Dodecanoly-phosphate (n-C12:0) + Glycerol 3-phosphate -> 1-dodecanoyl-sn-glycerol 3-phosphate + H+ + Phosphate  (cytosol)
   Genes: WP_006790360.1

3. 1-tetradecanoyl-sn-glycerol 3-phosphate O-acyltransferase (n-C12:0), EC 2.3.1.51
   1-dodecanoyl-sn-glycerol 3-phosphate + Dodecanoyl-ACP (n-C12:0ACP) -> Acyl carrier protein + 1,2-didodecanoyl-sn-glycerol 3-phosphate  (cytosol)

4. CDP-diacylglycerol synthetase (n-C12:0), EC 2.7.7.41
   CTP + H+ + 1,2-didodecanoyl-sn-glycerol 3-phosphate -> CDP-1,2-didodecanoylglycerol + Diphosphate  (cytosol)
   Genes: WP_006789288.1 or WP_006790144.1

5. Phosphatidylglycerol synthase (n-C12:0), EC 2.7.8.5
   CDP-1,2-didodecanoylglycerol + Glycerol 3-phosphate -> CMP + H+ + Phosphatidylglycerophosphate (didodecanoyl, n-C12:0)  (cytosol)

6. Phosphatidylserine syntase (n-C12:0), EC 2.7.8.8
   CDP-1,2-didodecanoylglycerol + L-Serine -> CMP + H+ + Phosphatidylserine (didodecanoyl, n-C12:0)  (cytosol)
   Genes: WP_050808849.1

7. Phosphatidylserine decarboxylase (n-C12:0), EC 4.1.1.65
   H+ + Phosphatidylserine (didodecanoyl, n-C12:0) -> CO2 + Phosphatidylethanolamine (didodecanoyl, n-C12:0)  (cytosol)
   Genes: WP_006790766.1

8. Acyl-(acyl carrier protein):phosphate acyltransferase (C14:0)
   H+ + Myristoyl-ACP (n-C14:0ACP) + Phosphate -> Acyl carrier protein + Tetradecanoyl-phosphate (n-C14:0)  (cytosol)
   Genes: WP_006789271.1

9. Acyl-phosphate:glycerol-3-phosphate acyltransferase (C14:0)
   Glycerol 3-phosphate + Tetradecanoyl-phosphate (n-C14:0) -> 1-tetradecanoyl-sn-glycerol 3-phosphate + H+ + Phosphate  (cytosol)
   Genes: WP_006790360.1

10. 1-tetradecanoyl-sn-glycerol 3-phosphate O-acyltransferase (n-C14:0), EC 2.3.1.51
   1-tetradecanoyl-sn-glycerol 3-phosphate + Myristoyl-ACP (n-C14:0ACP) -> Acyl carrier protein + 1,2-ditetradecanoyl-sn-glycerol 3-phosphate  (cytosol)

11. CDP-diacylglycerol synthetase (n-C14:0), EC 2.7.7.41
   CTP + H+ + 1,2-ditetradecanoyl-sn-glycerol 3-phosphate -> CDP-1,2-ditetradecanoylglycerol + Diphosphate  (cytosol)
   Genes: WP_006789288.1 or WP_006790144.1

12. Phosphatidylglycerol synthase (n-C14:0)
   CDP-1,2-ditetradecanoylglycerol + Glycerol 3-phosphate -> CMP + H+ + Phosphatidylglycerophosphate (ditetradecanoyl, n-C14:0)  (cytosol)

13. Phosphatidylserine syntase (n-C14:0)
   CDP-1,2-ditetradecanoylglycerol + L-Serine -> CMP + H+ + Phosphatidylserine (ditetradecanoyl, n-C14:0)  (cytosol)
   Genes: WP_050808849.1

14. Phosphatidylserine decarboxylase (n-C14:0)
   H+ + Phosphatidylserine (ditetradecanoyl, n-C14:0) -> CO2 + Phosphatidylethanolamine (ditetradecanoyl, n-C14:0)  (cytosol)
   Genes: WP_006790766.1

15. Acyl-(acyl carrier protein):phosphate acyltransferase (C14:1)
   H+ + Phosphate + Cis-tetradec-7-enoyl-[acyl-carrier protein] (n-C14:1) -> Acyl carrier protein + Tetradecanoyl-phosphate (n-C14:1)  (cytosol)
   Genes: WP_006789271.1

16. Acyl-phosphate:glycerol-3-phosphate acyltransferase (C14:1)
   Glycerol 3-phosphate + Tetradecanoyl-phosphate (n-C14:1) -> 1-tetradec-7-enoyl-sn-glycerol 3-phosphate + H+ + Phosphate  (cytosol)
   Genes: WP_006790360.1

17. 1-tetradec-7-enoyl-sn-glycerol 3-phosphate O-acyltransferase (n-C14:1), EC 2.3.1.51
   1-tetradec-7-enoyl-sn-glycerol 3-phosphate + Cis-tetradec-7-enoyl-[acyl-carrier protein] (n-C14:1) -> Acyl carrier protein + 1,2-ditetradec-7-enoyl-sn-glycerol 3-phosphate  (cytosol)

18. CDP-diacylglycerol synthetase (n-C14:1), EC 2.7.7.41
   CTP + H+ + 1,2-ditetradec-7-enoyl-sn-glycerol 3-phosphate -> CDP-1,2-ditetradec-7-enoylglycerol + Diphosphate  (cytosol)
   Genes: WP_006790144.1

19. Phosphatidylglycerol synthase (n-C14:1)
   CDP-1,2-ditetradec-7-enoylglycerol + Glycerol 3-phosphate -> CMP + H+ + Phosphatidylglycerophosphate (ditetradec-7-enoyl, n-C14:1)  (cytosol)

20. Phosphatidylserine syntase (n-C14:1)
   CDP-1,2-ditetradec-7-enoylglycerol + L-Serine -> CMP + H+ + Phosphatidylserine (ditetradec-7-enoyl, n-C14:1)  (cytosol)
   Genes: WP_050808849.1

21. Phosphatidylserine decarboxylase (n-C14:1)
   H+ + Phosphatidylserine (ditetradec-7-enoyl, n-C14:1) -> CO2 + Phosphatidylethanolamine (ditetradec-7-enoyl, n-C14:1)  (cytosol)
   Genes: WP_006790766.1

22. Acyl-(acyl carrier protein):phosphate acyltransferase (C16:0)
   H+ + Palmitoyl-ACP (n-C16:0ACP) + Phosphate -> Acyl carrier protein + Hexadecanoyl-phosphate (n-C16:0)  (cytosol)
   Genes: WP_006789271.1

23. Acyl-phosphate:glycerol-3-phosphate acyltransferase (C16:0)
   Glycerol 3-phosphate + Hexadecanoyl-phosphate (n-C16:0) -> 1-hexadecanoyl-sn-glycerol 3-phosphate + H+ + Phosphate  (cytosol)
   Genes: WP_006790360.1

24. 1-hexadecanoyl-sn-glycerol 3-phosphate O-acyltransferase (n-C16:0), EC 2.3.1.51
   1-hexadecanoyl-sn-glycerol 3-phosphate + Palmitoyl-ACP (n-C16:0ACP) -> Acyl carrier protein + 1,2-dihexadecanoyl-sn-glycerol 3-phosphate  (cytosol)
   Genes: WP_006790352.1

25. CDP-diacylglycerol synthetase (n-C16:0), EC 2.7.7.41
   CTP + H+ + 1,2-dihexadecanoyl-sn-glycerol 3-phosphate -> CDP-1,2-dihexadecanoylglycerol + Diphosphate  (cytosol)
   Genes: WP_006789288.1 or WP_006790144.1

26. Phosphatidylglycerol synthase (n-C16:0), EC 2.7.8.5
   CDP-1,2-dihexadecanoylglycerol + Glycerol 3-phosphate -> CMP + H+ + Phosphatidylglycerophosphate (dihexadecanoyl, n-C16:0)  (cytosol)

27. Phosphatidylserine syntase (n-C16:0), EC 2.7.8.8
   CDP-1,2-dihexadecanoylglycerol + L-Serine -> CMP + H+ + Phosphatidylserine (dihexadecanoyl, n-C16:0)  (cytosol)
   Genes: WP_050808849.1

28. Phosphatidylserine decarboxylase (n-C16:0), EC 4.1.1.65
   H+ + Phosphatidylserine (dihexadecanoyl, n-C16:0) -> CO2 + Phosphatidylethanolamine (dihexadecanoyl, n-C16:0)  (cytosol)
   Genes: WP_006790766.1

29. Acyl-(acyl carrier protein):phosphate acyltransferase (C16:1)
   H+ + Cis-hexadec-9-enoyl-[acyl-carrier protein] (n-C16:1) + Phosphate -> Acyl carrier protein + Hexadecanoyl-phosphate (n-C16:1)  (cytosol)
   Genes: WP_006789271.1

30. Acyl-phosphate:glycerol-3-phosphate acyltransferase (C16:1)
   Glycerol 3-phosphate + Hexadecanoyl-phosphate (n-C16:1) -> 1-hexadec-9-enoyl-sn-glycerol 3-phosphate + H+ + Phosphate  (cytosol)
   Genes: WP_006790360.1

31. 1-hexadec-7-enoyl-sn-glycerol 3-phosphate O-acyltransferase (n-C16:1), EC 2.3.1.51
   1-hexadec-9-enoyl-sn-glycerol 3-phosphate + Cis-hexadec-9-enoyl-[acyl-carrier protein] (n-C16:1) -> Acyl carrier protein + 1,2-dihexadec-9-enoyl-sn-glycerol 3-phosphate  (cytosol)
   Genes: WP_006790352.1

32. CDP-diacylglycerol synthetase (n-C16:1), EC 2.7.7.41
   CTP + H+ + 1,2-dihexadec-9-enoyl-sn-glycerol 3-phosphate -> CDP-1,2-dihexadec-9-enoylglycerol + Diphosphate  (cytosol)
   Genes: WP_006789288.1 or WP_006790144.1

33. Phosphatidylglycerol synthase (n-C16:1), EC 2.7.8.5
   CDP-1,2-dihexadec-9-enoylglycerol + Glycerol 3-phosphate -> CMP + H+ + Phosphatidylglycerophosphate (dihexadec-9-enoyl, n-C16:1)  (cytosol)

34. Phosphatidylglycerol phosphate phosphatase (n-C16:1), EC 3.1.3.27
   H2O + Phosphatidylglycerophosphate (dihexadec-9-enoyl, n-C16:1) -> Phosphatidylglycerol (dihexadec-9-enoyl, n-C16:1) + Phosphate  (cytosol)

35. Phosphatidylserine syntase (n-C16:1), EC 2.7.8.8
   CDP-1,2-dihexadec-9-enoylglycerol + L-Serine -> CMP + H+ + Phosphatidylserine (dihexadec-9-enoyl, n-C16:1)  (cytosol)
   Genes: WP_050808849.1

36. Phosphatidylserine decarboxylase (n-C16:1), EC 4.1.1.65
   H+ + Phosphatidylserine (dihexadec-9-enoyl, n-C16:1) -> CO2 + Phosphatidylethanolamine (dihexadec-9enoyl, n-C16:1)  (cytosol)
   Genes: WP_006790766.1

37. Acyl-(acyl carrier protein):phosphate acyltransferase (C18:0)
   H+ + Octadecanoyl-ACP (n-C18:0ACP) + Phosphate -> Acyl carrier protein + Octadecanoyl-phosphate (n-C18:0)  (cytosol)
   Genes: WP_006789271.1

38. Acyl-phosphate:glycerol-3-phosphate acyltransferase (C18:0)
   Glycerol 3-phosphate + Octadecanoyl-phosphate (n-C18:0) -> 1-octadecanoyl-sn-glycerol 3-phosphate + H+ + Phosphate  (cytosol)
   Genes: WP_006790360.1

39. 1-octadecanoyl-sn-glycerol 3-phosphate O-acyltransferase (n-C18:0), EC 2.3.1.51
   1-octadecanoyl-sn-glycerol 3-phosphate + Octadecanoyl-ACP (n-C18:0ACP) -> Acyl carrier protein + 1,2-dioctadecanoyl-sn-glycerol 3-phosphate  (cytosol)
   Genes: WP_006790352.1

40. CDP-diacylglycerol synthetase (n-C18:0), EC 2.7.7.41
   CTP + H+ + 1,2-dioctadecanoyl-sn-glycerol 3-phosphate -> CDP-1,2-dioctadecanoylglycerol + Diphosphate  (cytosol)
   Genes: WP_006789288.1 or WP_006790144.1

41. Phosphatidylglycerol synthase (n-C18:0), EC 2.7.8.5
   CDP-1,2-dioctadecanoylglycerol + Glycerol 3-phosphate -> CMP + H+ + Phosphatidylglycerophosphate (dioctadecanoyl, n-C18:0)  (cytosol)

42. Phosphatidylserine syntase (n-C18:0), EC 2.7.8.8
   CDP-1,2-dioctadecanoylglycerol + L-Serine -> CMP + H+ + Phosphatidylserine (dioctadecanoyl, n-C18:0)  (cytosol)
   Genes: WP_050808849.1

43. Phosphatidylserine decarboxylase (n-C18:0), EC 4.1.1.65
   H+ + Phosphatidylserine (dioctadecanoyl, n-C18:0) -> CO2 + Phosphatidylethanolamine (dioctadecanoyl, n-C18:0)  (cytosol)
   Genes: WP_006790766.1

44. Acyl-(acyl carrier protein):phosphate acyltransferase (C18:1)
   H+ + Cis-octadec-11-enoyl-[acyl-carrier protein] (n-C18:1) + Phosphate -> Acyl carrier protein + Octadecanoyl-phosphate (n-C18:1)  (cytosol)
   Genes: WP_006789271.1

45. Acyl-phosphate:glycerol-3-phosphate acyltransferase (C18:1)
   Glycerol 3-phosphate + Octadecanoyl-phosphate (n-C18:1) -> 1-octadec-11-enoyl-sn-glycerol 3-phosphate + H+ + Phosphate  (cytosol)
   Genes: WP_006790360.1

46. 1-octadec-7-enoyl-sn-glycerol 3-phosphate O-acyltransferase (n-C18:1), EC 2.3.1.51
   1-octadec-11-enoyl-sn-glycerol 3-phosphate + Cis-octadec-11-enoyl-[acyl-carrier protein] (n-C18:1) -> Acyl carrier protein + 1,2-dioctadec-11-enoyl-sn-glycerol 3-phosphate  (cytosol)
   Genes: WP_006790352.1

47. CDP-diacylglycerol synthetase (n-C18:1), EC 2.7.7.41
   CTP + H+ + 1,2-dioctadec-11-enoyl-sn-glycerol 3-phosphate -> CDP-1,2-dioctadec-11-enoylglycerol + Diphosphate  (cytosol)
   Genes: WP_006789288.1 or WP_006790144.1

48. Phosphatidylglycerol synthase (n-C18:1), EC 2.7.8.5
   CDP-1,2-dioctadec-11-enoylglycerol + Glycerol 3-phosphate -> CMP + H+ + Phosphatidylglycerophosphate (dioctadec-11-enoyl, n-C18:1)  (cytosol)

49. Phosphatidylglycerol phosphate phosphatase (n-C18:1), EC 3.1.3.27
   H2O + Phosphatidylglycerophosphate (dioctadec-11-enoyl, n-C18:1) -> Phosphatidylglycerol (dioctadec-11-enoyl, n-C18:1) + Phosphate  (cytosol)

50. Phosphatidylserine syntase (n-C18:1), EC 2.7.8.8
   CDP-1,2-dioctadec-11-enoylglycerol + L-Serine -> CMP + H+ + Phosphatidylserine (dioctadec-11-enoyl, n-C18:1)  (cytosol)
   Genes: WP_050808849.1

51. Phosphatidylserine decarboxylase (n-C18:1), EC 4.1.1.65
   H+ + Phosphatidylserine (dioctadec-11-enoyl, n-C18:1) -> CO2 + Phosphatidylethanolamine (dioctadec-11-enoyl, n-C18:1)  (cytosol)
   Genes: WP_006790766.1

52. Diacylglycerol kinase (n-C14:1)
   1,2-Diacyl-sn-glycerol (ditetradec-7-enoyl, n-C14:1) + ATP -> ADP + H+ + 1,2-ditetradec-7-enoyl-sn-glycerol 3-phosphate  (cytosol)

53. Diacylglycerol kinase (n-C16:1)
   1,2-Diacyl-sn-glycerol (dihexadec-9-enoyl, n-C16:1) + ATP -> ADP + H+ + 1,2-dihexadec-9-enoyl-sn-glycerol 3-phosphate  (cytosol)

54. Diacylglycerol kinase (n-C18:1)
   1,2-Diacyl-sn-glycerol (dioctadec-11-enoyl, n-C18:1) + ATP -> ADP + H+ + 1,2-dioctadec-11-enoyl-sn-glycerol 3-phosphate  (cytosol)

55. Lysophospholipase L2 (2-acylglycerophosphotidate, n-C16:1)
   2-hexadec-9-enoyl-sn-glycerol 3-phosphate + H2O -> Glycerol 3-phosphate + 2 H+ + Hexadecenoate (n-C16:1)  (cytosol)

56. Glycerol-3-phosphate acyltransferase (C12:0), EC 2.3.1.15
   Dodecanoyl-ACP (n-C12:0ACP) + Glycerol 3-phosphate -> 1-dodecanoyl-sn-glycerol 3-phosphate + Acyl carrier protein  (cytosol)
   Genes: WP_006789271.1

57. Glycerol-3-phosphate acyltransferase (C14:0), EC 2.3.1.15
   Glycerol 3-phosphate + Myristoyl-ACP (n-C14:0ACP) -> 1-tetradecanoyl-sn-glycerol 3-phosphate + Acyl carrier protein  (cytosol)
   Genes: WP_006789271.1

58. Glycerol-3-phosphate acyltransferase (C16:0), EC 2.3.1.15
   Glycerol 3-phosphate + Palmitoyl-ACP (n-C16:0ACP) -> 1-hexadecanoyl-sn-glycerol 3-phosphate + Acyl carrier protein  (cytosol)
   Genes: WP_006789271.1 or WP_006790360.1

59. Glycerol-3-phosphate acyltransferase (C16:1), EC 2.3.1.15
   Glycerol 3-phosphate + Cis-hexadec-9-enoyl-[acyl-carrier protein] (n-C16:1) -> 1-hexadec-9-enoyl-sn-glycerol 3-phosphate + Acyl carrier protein  (cytosol)
   Genes: WP_006789271.1 or WP_006790360.1

60. Glycerol-3-phosphate acyltransferase (C18:0), EC 2.3.1.15
   Glycerol 3-phosphate + Octadecanoyl-ACP (n-C18:0ACP) -> 1-octadecanoyl-sn-glycerol 3-phosphate + Acyl carrier protein  (cytosol)
   Genes: WP_006789271.1 or WP_006790360.1

61. Glycerol-3-phosphate acyltransferase (C18:1), EC 2.3.1.15
   Glycerol 3-phosphate + Cis-octadec-11-enoyl-[acyl-carrier protein] (n-C18:1) -> 1-octadec-11-enoyl-sn-glycerol 3-phosphate + Acyl carrier protein  (cytosol)
   Genes: WP_006789271.1 or WP_006790360.1

62. Glycerol-3-phosphate dehydrogenase (NAD), EC 1.1.1.94
   Glycerol 3-phosphate + Nicotinamide adenine dinucleotide <-> Dihydroxyacetone phosphate + H+ + Nicotinamide adenine dinucleotide - reduced  (cytosol)
   Genes: WP_006789017.1

63. Glycerol-3-phosphate dehydrogenase (NADP), EC 1.1.1.94
   Dihydroxyacetone phosphate + H+ + Nicotinamide adenine dinucleotide phosphate - reduced -> Glycerol 3-phosphate + Nicotinamide adenine dinucleotide phosphate  (cytosol)
   Genes: WP_006789017.1

64. Lysophospholipase L2 (2-acylglycerophosphoethanolamine, n-C14:1)
   2-Acyl-sn-glycero-3-phosphoethanolamine (n-C14:1) + H2O -> Sn-Glycero-3-phosphoethanolamine + H+ + Tetradecenoate (n-C14:1)  (cytosol)

65. Glycerophosphodiester phosphodiesterase (Glycerophosphoethanolamine), EC 3.1.4.46
   Sn-Glycero-3-phosphoethanolamine + H2O -> Ethanolamine + Glycerol 3-phosphate + H+  (cytosol)

66. 2-acyl-glycerophospho-glycerol acyltransferase (n-C14:1)
   2-Acyl-sn-glycero-3-phosphoglycerol (n-C14:1) + ATP + Tetradecenoate (n-C14:1) -> AMP + Phosphatidylglycerol (ditetradec-7-enoyl, n-C14:1) + Diphosphate  (cytosol)

67. Lysophospholipase L2 (2-acylglycerophosphoglycerol, n-C12:0)
   2-Acyl-sn-glycero-3-phosphoglycerol (n-C12:0) + H2O -> Dodecanoate (n-C12:0) + Glycerophosphoglycerol + H+  (cytosol)

68. 2-acyl-glycerophospho-glycerol acyltransferase (n-C12:0)
   2-Acyl-sn-glycero-3-phosphoglycerol (n-C12:0) + ATP + Dodecanoate (n-C12:0) -> AMP + Phosphatidylglycerol (didodecanoyl, n-C12:0) + Diphosphate  (cytosol)

69. Glycerophosphodiester phosphodiesterase (Glycerophosphoglycerol), EC 3.1.4.46
   Glycerophosphoglycerol + H2O -> Glycerol + Glycerol 3-phosphate + H+  (cytosol)

70. Lysophospholipase L2 (2-acylglycerophosphoglycerol, n-C14:0)
   2-Acyl-sn-glycero-3-phosphoglycerol (n-C14:0) + H2O -> Glycerophosphoglycerol + H+ + Tetradecanoate (n-C14:0)  (cytosol)

71. 2-acyl-glycerophospho-glycerol acyltransferase (n-C14:0)
   2-Acyl-sn-glycero-3-phosphoglycerol (n-C14:0) + ATP + Tetradecanoate (n-C14:0) -> AMP + Phosphatidylglycerol (ditetradecanoyl, n-C14:0) + Diphosphate  (cytosol)

72. Lysophospholipase L2 (2-acylglycerophosphoglycerol, n-C16:0)
   2-Acyl-sn-glycero-3-phosphoglycerol (n-C16:0) + H2O -> Glycerophosphoglycerol + H+ + Hexadecanoate (n-C16:0)  (cytosol)

73. 2-acyl-glycerophospho-glycerol acyltransferase (n-C16:0)
   2-Acyl-sn-glycero-3-phosphoglycerol (n-C16:0) + ATP + Hexadecanoate (n-C16:0) -> AMP + Phosphatidylglycerol (dihexadecanoyl, n-C16:0) + Diphosphate  (cytosol)

74. Lysophospholipase L2 (2-acylglycerophosphoglycerol, n-C18:0)
   2-Acyl-sn-glycero-3-phosphoglycerol (n-C18:0) + H2O -> Glycerophosphoglycerol + H+ + Octadecanoate (n-C18:0)  (cytosol)

75. 2-acyl-glycerophospho-glycerol acyltransferase (n-C18:0)
   2-Acyl-sn-glycero-3-phosphoglycerol (n-C18:0) + ATP + Octadecanoate (n-C18:0) -> AMP + Phosphatidylglycerol (dioctadecanoyl, n-C18:0) + Diphosphate  (cytosol)

76. Phosphatidate phosphatase (periplasmic, n-C18:1)
   H2O + 1,2-dioctadec-11-enoyl-sn-glycerol 3-phosphate -> 1,2-Diacyl-sn-glycerol (dioctadec-11-enoyl, n-C18:1) + Phosphate  (periplasm)

77. Phosphatidylglycerol phosphate phosphatase (periplasm, n-C14:0), EC 3.1.3.27
   H2O + Phosphatidylglycerophosphate (didodecanoyl, n-C12:0) -> Phosphatidylglycerol (didodecanoyl, n-C12:0) + Phosphate  (periplasm)

78. Phospholipase A1 (phosphatidylglycerol, n-C12:0) (periplasm)
   H2O + Phosphatidylglycerol (didodecanoyl, n-C12:0) -> 2-Acyl-sn-glycero-3-phosphoglycerol (n-C12:0) + Dodecanoate (n-C12:0) + H+  (periplasm)

79. Phosphatidylglycerol phosphate phosphatase (periplasm, n-C14:0)
   H2O + Phosphatidylglycerophosphate (ditetradecanoyl, n-C14:0) -> Phosphatidylglycerol (ditetradecanoyl, n-C14:0) + Phosphate  (periplasm)

80. Phospholipase A1 (phosphatidylglycerol, n-C14:0) (periplasm)
   H2O + Phosphatidylglycerol (ditetradecanoyl, n-C14:0) -> 2-Acyl-sn-glycero-3-phosphoglycerol (n-C14:0) + H+ + Tetradecanoate (n-C14:0)  (periplasm)

81. Phosphatidylglycerol phosphate phosphatase (periplasm, n-C14:1)
   H2O + Phosphatidylglycerophosphate (ditetradec-7-enoyl, n-C14:1) -> Phosphatidylglycerol (ditetradec-7-enoyl, n-C14:1) + Phosphate  (periplasm)

82. Cardiolipin synthase (periplasmic, n-C14:1)
   2 Phosphatidylglycerol (ditetradec-7-enoyl, n-C14:1) <-> Cardiolipin (tetratetradec-7-enoyl, n-C14:1) + Glycerol  (periplasm)

83. Cardiolipin hydrolase (periplasm, n-C14:1)
   Cardiolipin (tetratetradec-7-enoyl, n-C14:1) + H2O -> H+ + 1,2-ditetradec-7-enoyl-sn-glycerol 3-phosphate + Phosphatidylglycerol (ditetradec-7-enoyl, n-C14:1)  (periplasm)

84. Phosphatidate phosphatase (periplasmic, n-C14:1)
   H2O + 1,2-ditetradec-7-enoyl-sn-glycerol 3-phosphate -> 1,2-Diacyl-sn-glycerol (ditetradec-7-enoyl, n-C14:1) + Phosphate  (periplasm)

85. Phospholipase A1 (phosphatidylglycerol, n-C14:1) (periplasm)
   H2O + Phosphatidylglycerol (ditetradec-7-enoyl, n-C14:1) -> 2-Acyl-sn-glycero-3-phosphoglycerol (n-C14:1) + H+ + Tetradecenoate (n-C14:1)  (periplasm)

86. Cardiolipin synthase (periplasmic, n-C16:1)
   2 Phosphatidylglycerol (dihexadec-9-enoyl, n-C16:1) <-> Cardiolipin (tetrahexadec-9-enoyl, n-C16:1) + Glycerol  (periplasm)

87. Cardiolipin hydrolase (periplasm, n-C16:1)
   Cardiolipin (tetrahexadec-9-enoyl, n-C16:1) + H2O -> H+ + 1,2-dihexadec-9-enoyl-sn-glycerol 3-phosphate + Phosphatidylglycerol (dihexadec-9-enoyl, n-C16:1)  (periplasm)

88. Phosphatidate phosphatase (periplasmic, n-C16:1)
   H2O + 1,2-dihexadec-9-enoyl-sn-glycerol 3-phosphate -> 1,2-Diacyl-sn-glycerol (dihexadec-9-enoyl, n-C16:1) + Phosphate  (periplasm)

89. Phospholipase A1 (phosphatidate, n-C16:1) (periplasm)
   H2O + 1,2-dihexadec-9-enoyl-sn-glycerol 3-phosphate -> 2-hexadec-9-enoyl-sn-glycerol 3-phosphate + Hexadecenoate (n-C16:1)  (periplasm)

90. Phosphatidylglycerol phosphate phosphatase (periplasm, n-C16:0), EC 3.1.3.27
   H2O + Phosphatidylglycerophosphate (dihexadecanoyl, n-C16:0) -> Phosphatidylglycerol (dihexadecanoyl, n-C16:0) + Phosphate  (periplasm)

91. Phospholipase A1 (phosphatidylglycerol, n-C16:0) (periplasm)
   H2O + Phosphatidylglycerol (dihexadecanoyl, n-C16:0) -> 2-Acyl-sn-glycero-3-phosphoglycerol (n-C16:0) + H+ + Hexadecanoate (n-C16:0)  (periplasm)

92. Phosphatidylglycerol phosphate phosphatase (periplasm, n-C18:0), EC 3.1.3.27
   H2O + Phosphatidylglycerophosphate (dioctadecanoyl, n-C18:0) -> Phosphatidylglycerol (dioctadecanoyl, n-C18:0) + Phosphate  (periplasm)

93. Phospholipase A1 (phosphatidylglycerol, n-C18:0) (periplasm)
   H2O + Phosphatidylglycerol (dioctadecanoyl, n-C18:0) -> 2-Acyl-sn-glycero-3-phosphoglycerol (n-C18:0) + H+ + Octadecanoate (n-C18:0)  (periplasm)

94. Phospholipase A1 (phosphatidylethanolamine, n-C14:1) (periplasm)
   H2O + Phosphatidylethanolamine (ditetradec-7-enoyl, n-C14:1) -> 2-Acyl-sn-glycero-3-phosphoethanolamine (n-C14:1) + H+ + Tetradecenoate (n-C14:1)  (periplasm)

95. Phospholipase A2 (phosphatidylethanolamine, n-C12:0) (periplasm)
   H2O + Phosphatidylethanolamine (didodecanoyl, n-C12:0) -> 1-Acyl-sn-glycero-3-phosphoethanolamine (n-C12:0) + Dodecanoate (n-C12:0) + H+  (periplasm)

96. Lysophospholipase L1 (2-acylglycerophosphoethanolamine, n-C12:0) (periplasm)
   1-Acyl-sn-glycero-3-phosphoethanolamine (n-C12:0) + H2O -> Dodecanoate (n-C12:0) + Sn-Glycero-3-phosphoethanolamine + H+  (periplasm)

97. Phospholipase A2 (phosphatidylethanolamine, n-C14:0) (periplasm)
   H2O + Phosphatidylethanolamine (ditetradecanoyl, n-C14:0) -> 1-Acyl-sn-glycero-3-phosphoethanolamine (n-C14:0) + H+ + Tetradecanoate (n-C14:0)  (periplasm)

98. Lysophospholipase L1 (2-acylglycerophosphoethanolamine, n-C14:0) (periplasm)
   1-Acyl-sn-glycero-3-phosphoethanolamine (n-C14:0) + H2O -> Sn-Glycero-3-phosphoethanolamine + H+ + Tetradecanoate (n-C14:0)  (periplasm)

99. Phospholipase A2 (phosphatidylethanolamine, n-C16:0) (periplasm)
   H2O + Phosphatidylethanolamine (dihexadecanoyl, n-C16:0) -> 1-Acyl-sn-glycero-3-phosphoethanolamine (n-C16:0) + H+ + Hexadecanoate (n-C16:0)  (periplasm)

100. Lysophospholipase L1 (2-acylglycerophosphoethanolamine, n-C16:0) (periplasm)
   1-Acyl-sn-glycero-3-phosphoethanolamine (n-C16:0) + H2O -> Sn-Glycero-3-phosphoethanolamine + H+ + Hexadecanoate (n-C16:0)  (periplasm)

101. Phospholipase A2 (phosphatidylethanolamine, n-C18:0) (periplasm)
   H2O + Phosphatidylethanolamine (dioctadecanoyl, n-C18:0) -> 1-Acyl-sn-glycero-3-phosphoethanolamine (n-C18:0) + H+ + Octadecanoate (n-C18:0)  (periplasm)

102. Lysophospholipase L1 (2-acylglycerophosphoethanolamine, n-C18:0) (periplasm)
   1-Acyl-sn-glycero-3-phosphoethanolamine (n-C18:0) + H2O -> Sn-Glycero-3-phosphoethanolamine + H+ + Octadecanoate (n-C18:0)  (periplasm)

103. Phospholipase A2 (phosphatidylglycerol, n-C18:1) (periplasm)
   H2O + Phosphatidylglycerol (dioctadec-11-enoyl, n-C18:1) -> 1-Acyl-sn-glycero-3-phosphoglycerol (n-C18:1) + H+ + Octadecenoate (n-C18:1)  (periplasm)

104. Lysophospholipase L1 (2-acylglycerophosphoglycerol, n-C18:1) (periplasm)
   1-Acyl-sn-glycero-3-phosphoglycerol (n-C18:1) + H2O -> Glycerophosphoglycerol + H+ + Octadecenoate (n-C18:1)  (periplasm)